Path2Models BMID000000142717: Valine, leucine and isoleucine biosynthesis
Organism: Pseudomonas aeruginosa NCGM2.S1
24 reactions and 19 genes.
The model assigns no subsystems; reactions are grouped by the KEGG pathway of their KEGG reaction, so a group may be only a fragment of its pathway. Arrows are two-way because the pipeline did not curate directions.

reaction | equation | compartment | EC | gene rule | PMID
R03898 | H2O + citraconate(2-) <-> D-erythro-3-methylmalate(2-) | intracellular | 4.2.1.35 | NCGM2_4243 or NCGM2_4244 | -
(2R,3S)-3-methylmalate:NAD+ oxidoreductase | NADH(2-) + CO(2) + 2-oxobutanoate <-> D-erythro-3-methylmalate(2-) + NAD(+) | intracellular | 1.1.1.85, 1.1.1.n5 | NCGM2_4241 | -
L-leucine:NAD+ oxidoreductase (deaminating) | H(+) + NADH(2-) + NH4(+) + 4-methyl-2-oxopentanoate <-> L-leucine zwitterion + H2O + NAD(+) | intracellular | 1.4.1.9 | NCGM2_4556 or NCGM2_0502 | -
L-Leucine:2-oxoglutarate aminotransferase | 4-methyl-2-oxopentanoate + L-glutamate <-> L-leucine zwitterion + 2-oxoglutarate | intracellular | 2.6.1.42, 2.6.1.6, 2.6.1.67 | NCGM2_0502 or NCGM2_4556 | -
L-Valine:2-oxoglutarate aminotransferase | 3-methyl-2-oxobutanoate + L-glutamate <-> L-valine zwitterion + 2-oxoglutarate | intracellular | 2.6.1.42, 2.6.1.6 | NCGM2_0502 or NCGM2_3933 or NCGM2_4556 | -
L-Isoleucine:2-oxoglutarate aminotransferase | 2-oxoglutarate + L-isoleucine zwitterion <-> (S)-3-methyl-2-oxovalerate + L-glutamate | intracellular | 2.6.1.42, 2.6.1.67 | NCGM2_0502 or NCGM2_4556 | -
(R)-2,3-Dihydroxy-3-methylpentanoate hydro-lyase | H2O + (S)-3-methyl-2-oxovalerate <-> (2R,3R)-2,3-dihydroxy-3-methylpentanoate | intracellular | 4.2.1.9 | NCGM2_5848 | -
(R)-2,3-Dihydroxy-3-methylpentanoate:NADP+ oxidoreductase (isomerizing) | H(+) + (R)-3-hydroxy-3-methyl-2-oxopentanoate + NADPH <-> (2R,3R)-2,3-dihydroxy-3-methylpentanoate + NADP(+) | intracellular | 1.1.1.86 | NCGM2_0885 | -
(R)-2,3-Dihydroxy-3-methylbutanoate:NADP+ oxidoreductase (isomerizing) | H(+) + 3-hydroxy-3-methyl-2-oxobutanoate + NADPH <-> NADP(+) + 2,3-dihydroxy-3-methylbutanoate | intracellular | 1.1.1.86 | NCGM2_0885 | -
2,3-Dihydroxy-3-methylbutanoate hydro-lyase | 2,3-dihydroxy-3-methylbutanoate <-> H2O + 3-methyl-2-oxobutanoate | intracellular | 4.2.1.9 | NCGM2_5848 | -
acetyl-CoA:3-methyl-2-oxobutanoate C-acetyltransferase (thioester-hydrolysing, carboxymethyl-forming) | H2O + acetyl-CoA(4-) + 3-methyl-2-oxobutanoate <-> H(+) + CoA + (2S)-2-isopropylmalate(2-) | intracellular | 2.3.3.13, 4.1.3.12 | NCGM2_2091 or NCGM2_4979 | -
2-Isopropylmalate hydro-lyase | (2S)-2-isopropylmalate(2-) <-> 2-isopropylmaleate(2-) + H2O | intracellular | 4.2.1.33 | NCGM2_4243 or NCGM2_4244 | -
3-Isopropylmalate hydro-lyase | (2R,3S)-3-isopropylmalate(2-) <-> 2-isopropylmaleate(2-) + H2O | intracellular | 4.2.1.33 | NCGM2_4243 or NCGM2_4244 | -
L-Valine:pyruvate aminotransferase | 3-methyl-2-oxobutanoate + L-alanine zwitterion <-> L-valine zwitterion + pyruvate | intracellular | 2.6.1.66 | NCGM2_3933 or NCGM2_0502 or NCGM2_4556 | -
pyruvate:2-oxobutanoate acetaldehydetransferase (decarboxylating) | H(+) + 2-oxobutanoate + pyruvate <-> (S)-2-hydroxy-2-ethyl-3-oxobutanoate + CO(2) | intracellular | 2.2.1.6, 4.1.3.18 | NCGM2_0883 or NCGM2_0884 or NCGM2_2299 or NCGM2_3011 or NCGM2_5383 | -
(S)-2-Aceto-2-hydroxybutanoate:NADP+ oxidoreductase (isomerizing) | (S)-2-hydroxy-2-ethyl-3-oxobutanoate <-> (R)-3-hydroxy-3-methyl-2-oxopentanoate | intracellular | 1.1.1.86, 5.4.99.3 | NCGM2_0885 | -
pyruvate:pyruvate acetaldehydetransferase (decarboxylating) | H(+) + 2 pyruvate <-> CO(2) + 2-acetyllactate | intracellular | 2.2.1.6, 4.1.3.18 | NCGM2_0883 or NCGM2_0884 or NCGM2_2299 or NCGM2_3011 or NCGM2_5383 | -
2-Acetolactate methylmutase | 3-hydroxy-3-methyl-2-oxobutanoate <-> 2-acetyllactate | intracellular | 1.1.1.86, 5.4.99.3 | NCGM2_0885 | -
R01652 | H(+) + (2S)-2-isopropyl-3-oxosuccinate(2-) <-> CO(2) + 4-methyl-2-oxopentanoate | intracellular | 1.1.1.85 | NCGM2_4241 | -
L-Valine:NAD+ oxidoreductase(deaminating) | H(+) + NADH(2-) + NH4(+) + 3-methyl-2-oxobutanoate <-> L-valine zwitterion + H2O + NAD(+) | intracellular | 1.4.1.23, 1.4.1.9 | NCGM2_4556 or NCGM2_0502 or NCGM2_3933 | -
3-Isopropylmalate:NAD+ oxidoreductase | H(+) + NADH(2-) + (2S)-2-isopropyl-3-oxosuccinate(2-) <-> NAD(+) + (2R,3S)-3-isopropylmalate(2-) | intracellular | 1.1.1.85 | NCGM2_4241 | -
L-Isoleucine:NAD+ oxidoreductase(deaminating) | H2O + L-isoleucine zwitterion + NAD(+) <-> H(+) + NADH(2-) + NH4(+) + (S)-3-methyl-2-oxovalerate | intracellular | 1.4.1.9 | NCGM2_4556 or NCGM2_0502 | -
L-threonine ammonia-lyase (2-oxobutanoate-forming) | NH4(+) + 2-oxobutanoate <-> L-threonine zwitterion | intracellular | 4.3.1.19 | NCGM2_1625 or NCGM2_2213 or NCGM2_3700 or NCGM2_5873 | -
(R)-2-Methylmalate hydro-lyase | H2O + citraconate(2-) <-> D-citramalate(2-) | intracellular | 4.2.1.35 | NCGM2_4243 or NCGM2_4244 | -

Genes: NCGM2_1625, NCGM2_2213, NCGM2_3700, NCGM2_5873, NCGM2_4556, NCGM2_0502, NCGM2_3933, NCGM2_4243, NCGM2_4244, NCGM2_4241, NCGM2_0885, NCGM2_2091, NCGM2_4979, NCGM2_5848, NCGM2_0883, NCGM2_0884, NCGM2_2299, NCGM2_3011, NCGM2_5383